Streptomycin biosynthesis in Shouchella clausii KSM-K16
Subsystem of KBase model GCF_000009825.1, a genome-scale metabolic model of Shouchella clausii KSM-K16. It holds 7 reactions and 9 genes.
The model file names no subsystems; reactions are grouped by the subsystem or pathway that their identifiers have in BiGG, VMH, KEGG or MetaCyc, so a group may be only a fragment of its pathway.

- Glucose-1-phosphate + TTP <=> PPi + dTDPglucose in the cytosol. dTTP:alpha-D-glucose-1-phosphate thymidylyltransferase (EC 2.7.7.24), encoded by ABC_RS19095.
- dTDPglucose => H2O + dTDP-4-oxo-6-deoxy-D-glucose in the cytosol. dTDPglucose 4,6-hydro-lyase (EC 4.2.1.46), encoded by ABC_RS19085.
- dTDP-4-oxo-6-deoxy-D-glucose <=> dTDP-4-oxo-L-rhamnose in the cytosol. dTDP-4-dehydro-6-deoxy-D-glucose 3,5-epimerase (EC 5.1.3.13), encoded by ABC_RS19090.
- NADP + dTDP-rhamnose <=> NADPH + H+ + dTDP-4-oxo-L-rhamnose in the cytosol. dTDP-6-deoxy-L-mannose:NADP+ 4-oxidoreductase (EC 1.1.1.133), encoded by ABC_RS19080.
- H2O + Inositol 3-phosphate => Phosphate + L-Inositol in the cytosol. 1D-myo-Inositol 3-phosphate phosphohydrolase (EC 3.1.3.25), encoded by ABC_RS12495.
- NAD + L-Inositol <=> NADH + H+ + 2-Inosose in the cytosol. myo-Inositol:NAD+ 2-oxidoreductase (EC 1.1.1.18), encoded by ABC_RS02335 and ABC_RS17985 and ABC_RS02325.
- ATP + D-Glucose <=> ADP + H+ + D-glucose-6-phosphate in the cytosol. ATP:D-glucose 6-phosphotransferase (EC 2.7.1.1, 2.7.1.2), encoded by ABC_RS09090.